One subsystem of EMBL GEMs Bacillus thuringiensis YBT 1518, a genome-scale metabolic model of Bacillus thuringiensis YBT 1518: 4 reactions and 4 genes.
The model file names no subsystems; reactions are grouped by the subsystem or pathway that their identifiers have in BiGG, VMH, KEGG or MetaCyc, so a group may be only a fragment of its pathway.

1. Deoxyadenosine kinase, EC 2.7.1.76
   ATP + Deoxyadenosine => ADP + DAMP + H+  (cytosol)
   Genes: WP_023520809.1

2. Deoxyguanosine kinase, EC 2.7.1.113, 2.7.1.145, 2.7.1.74
   ATP + Deoxyguanosine => ADP + DGMP + H+  (cytosol)
   Genes: WP_000148218.1

3. Gnnuc, EC 3.2.2.8
   Guanosine + H2O => Guanine + D-Ribose  (cytosol)
   Genes: WP_023522692.1

4. Nucleoside diphosphate kinase  ATPIDP, EC 2.7.4.6
   ATP + IDP => ADP + ITP  (cytosol)
   Genes: WP_000415883.1

Genes: WP_023520809.1, WP_000148218.1, WP_023522692.1, WP_000415883.1

Subsystem: Purine metabolism